phytate degradation II in Ectocarpus
Subsystem of 16bestgem Ectocarpus sp7, a genome-scale metabolic model of Ectocarpus. It holds 8 reactions and 3 genes.

1. 6-phytase (RXN-10940)
   phytate + H2O → D-myo-inositol (1,2,3,4,5)-pentakisphosphate + phosphate  (cytosol)
   Genes: (Ec_16_000480_1) or (Ec_02_000870_1) or (Ec_19_000180_1)

2. RXN-7301
   D-myo-inositol (1,2,3,4,5)-pentakisphosphate + H2O → D-myo-inositol (1,2,3,4) tetrakisphosphate + phosphate  (cytosol)
   Genes: (Ec_16_000480_1) or (Ec_02_000870_1) or (Ec_19_000180_1)

3. RXN-7302
   D-myo-inositol (1,2,3,4) tetrakisphosphate + H2O → D-myo-inositol (1,2,3) trisphosphate + phosphate  (cytosol)
   Genes: (Ec_02_000870_1) or (Ec_16_000480_1) or (Ec_19_000180_1)

4. RXN-7250
   D-myo-inositol (1,2,3) trisphosphate + H2O → D-myo-inositol (1,2) bisphosphate + phosphate  (cytosol)
   Genes: (Ec_16_000480_1) or (Ec_02_000870_1) or (Ec_19_000180_1)

5. RXN-7246
   D-myo-inositol (1,2) bisphosphate + H2O → 1D-myo-inositol 2-monophosphate + phosphate  (cytosol)
   Genes: (Ec_02_000870_1) or (Ec_16_000480_1) or (Ec_19_000180_1)

6. RXN-7303
   D-myo-inositol (1,2,3,4) tetrakisphosphate + H2O → D-myo-inositol (2,3,4) trisphosphate + phosphate  (cytosol)
   Genes: (Ec_16_000480_1) or (Ec_02_000870_1) or (Ec_19_000180_1)

7. RXN-7304
   D-myo-inositol (2,3,4) trisphosphate + H2O → D-myo-inositol (2,4) bisphosphate + phosphate  (cytosol)
   Genes: (Ec_16_000480_1) or (Ec_02_000870_1) or (Ec_19_000180_1)

8. RXN-7305
   D-myo-inositol (2,4) bisphosphate + H2O → 1D-myo-inositol 2-monophosphate + phosphate  (cytosol)
   Genes: (Ec_02_000870_1) or (Ec_16_000480_1) or (Ec_19_000180_1)